Vitamin B6 metabolism - Cycloclasticus sp. PY97N
KEGG pathway cyy00750
Organism: Cycloclasticus sp. PY97N (Prokaryotes > Bacteria > other Gammaproteobacteria > Cycloclasticus)
The steps and any description are KEGG's general ones. This genome's genes are matched to them by orthology.
Only part of this genome's gene assignments is listed here.
Class: Metabolism > Metabolism of cofactors and vitamins

[Reactions]
O-Phospho-4-hydroxy-L-threonine => 2-Amino-3-oxo-4-phosphonooxybutyrate. O-Phospho-4-hydroxy-L-threonine + NAD+ <=> 2-Amino-3-oxo-4-phosphonooxybutyrate + NADH + H+ (R05681, EC 1.1.1.262). Catalysed by 4-hydroxythreonine-4-phosphate dehydrogenase: pdxA (CPC19_04025).
2-Amino-3-oxo-4-phosphonooxybutyrate => 3-Amino-2-oxopropyl phosphate. 2-Amino-3-oxo-4-phosphonooxybutyrate <=> 3-Amino-2-oxopropyl phosphate + CO2 (R07406, EC 1.1.1.262). Catalysed by 4-hydroxythreonine-4-phosphate dehydrogenase: pdxA.
